matlab (sysbiolux/ISB705MetabolicNetworkModeling): Transport, extracellular (part 2 of 21)
Organism: Homo sapiens
2652 reactions and 291 genes.

144. Resistance-Nodulation-Cell Division (Rnd) Tcdb:2.A.60.1.14
   Bicarbonate [cytosol] + Bilirubin [extracellular space] + Reduced Glutathione [cytosol] <=> Bicarbonate [extracellular space] + Bilirubin [cytosol] + Reduced Glutathione [extracellular space]
   Genes: SLCO1A2
   Evidence: PMID 11076394, 11076396, 14579113

145. Resistance-Nodulation-Cell Division (Rnd) Tcdb:2.A.60.1.14
   Bicarbonate [cytosol] + Reduced Glutathione [cytosol] + Taurocholic acid [extracellular space] <=> Bicarbonate [extracellular space] + Reduced Glutathione [extracellular space] + Taurocholic acid [cytosol]
   Genes: SLCO1A2
   Evidence: PMID 11076394, 11076396, 14579113

146. Resistance-Nodulation-Cell Division (Rnd) Tcdb:2.A.60.1.14
   Bicarbonate [cytosol] + Reduced Glutathione [cytosol] + Taurochenodeoxycholate [extracellular space] <=> Bicarbonate [extracellular space] + Reduced Glutathione [extracellular space] + Taurochenodeoxycholate [cytosol]
   Genes: SLCO1A2
   Evidence: PMID 11076394, 11076396, 14579113

147. Resistance-Nodulation-Cell Division (Rnd) Tcdb:2.A.60.1.14
   Bicarbonate [cytosol] + Reduced Glutathione [cytosol] + Lithocholate [extracellular space] <=> Bicarbonate [extracellular space] + Reduced Glutathione [extracellular space] + Lithocholate [cytosol]
   Genes: SLCO1A2
   Evidence: PMID 11076394, 11076396, 14579113

148. Transport of Lithocholate, Active Transport, EC 6.3.2.11
   H2O [cytosol] + ATP [cytosol] + Lithocholate [cytosol] => H+ [cytosol] + ADP [cytosol] + Orthophosphate [cytosol] + Lithocholate [extracellular space]
   Genes: ABCB11 or ABCC3 or ABCC11
   Evidence: PMID 19498215

149. Resistance-Nodulation-Cell Division (Rnd) Tcdb:2.A.60.1.14
   Bicarbonate [cytosol] + Glutathionyl-Leuc4 [cytosol] + Lithocholate [extracellular space] => Bicarbonate [extracellular space] + Glutathionyl-Leuc4 [extracellular space] + Lithocholate [cytosol]
   Genes: SLCO1A2
   Evidence: PMID 11076394, 11076396, 14579113

150. Transport of Lithocholate, Sodium Symport
   Sodium [cytosol] + Lithocholate [cytosol] <=> Sodium [extracellular space] + Lithocholate [extracellular space]
   Genes: SLC10A1
   Evidence: PMID 19498215

151. Resistance-Nodulation-Cell Division (Rnd) Tcdb:2.A.60.1.14
   Bicarbonate [cytosol] + 1-(S-Glutathionyl)-2,4-Dinitrobenzene [cytosol] + Lithocholate [extracellular space] => Bicarbonate [extracellular space] + 1-(S-Glutathionyl)-2,4-Dinitrobenzene [extracellular space] + Lithocholate [cytosol]
   Genes: SLCO1A2
   Evidence: PMID 11076394, 11076396, 14579113

152. Dehydroepiandrosterone Sulfate Transport via Bicarbonate Antiport
   Bicarbonate [cytosol] + 3Beta-Hydroxyandrost-5-En-17-One 3-Sulfate [extracellular space] <=> Bicarbonate [extracellular space] + 3Beta-Hydroxyandrost-5-En-17-One 3-Sulfate [cytosol]
   Genes: SLCO2B1 or SLCO1A2 or SLCO1B3 or SLCO1B1
   Evidence: PMID 12507753, 9007731, 9334206

153. Dheas Intracellular Transport
   3Beta-Hydroxyandrost-5-En-17-One 3-Sulfate [endoplasmic reticulum] <=> 3Beta-Hydroxyandrost-5-En-17-One 3-Sulfate [cytosol]
   Note: specific mechanism not known NJ

154. Organic Anion Transporter 5 Utilized Transport
   3Beta-Hydroxyandrost-5-En-17-One 3-Sulfate [extracellular space] <=> 3Beta-Hydroxyandrost-5-En-17-One 3-Sulfate [cytosol]
   Genes: SLC22A10
   Evidence: PMID 11023036, 12739169, 12856180, 12883891, 1554704, 18021224, 4553030, 793184, 8725559, 8781017

155. Dhea Transport by ABCa11
   H2O [cytosol] + ATP [cytosol] + 3Beta-Hydroxyandrost-5-En-17-One 3-Sulfate [cytosol] => H+ [cytosol] + ADP [cytosol] + Orthophosphate [cytosol] + 3Beta-Hydroxyandrost-5-En-17-One 3-Sulfate [extracellular space]
   Genes: ABCC11

156. Resistance-Nodulation-Cell Division (Rnd) Tcdb:2.A.60.1.5
   Bicarbonate [cytosol] + 3Beta-Hydroxyandrost-5-En-17-One 3-Sulfate [extracellular space] + Glutathionyl-Leuc4 [cytosol] => Bicarbonate [extracellular space] + 3Beta-Hydroxyandrost-5-En-17-One 3-Sulfate [cytosol] + Glutathionyl-Leuc4 [extracellular space]
   Genes: SLCO1B1
   Evidence: PMID 11076396, 14579113

157. Resistance-Nodulation-Cell Division (Rnd) Tcdb:2.A.60.1.14
   Bicarbonate [extracellular space] + Acetylcholine [cytosol] + Glutathionyl-Leuc4 [extracellular space] => Bicarbonate [cytosol] + Acetylcholine [extracellular space] + Glutathionyl-Leuc4 [cytosol]
   Genes: SLCO1A2
   Evidence: PMID 14579113

158. Resistance-Nodulation-Cell Division (Rnd) Tcdb:2.A.60.1.14
   Bicarbonate [cytosol] + Taurocholic acid [extracellular space] + Glutathionyl-Leuc4 [cytosol] => Bicarbonate [extracellular space] + Taurocholic acid [cytosol] + Glutathionyl-Leuc4 [extracellular space]
   Genes: SLCO1A2
   Evidence: PMID 11076394, 11076396, 14579113

159. Resistance-Nodulation-Cell Division (Rnd) Tcdb:2.A.60.1.14
   Bicarbonate [extracellular space] + Dopamine [cytosol] + Glutathionyl-Leuc4 [extracellular space] => Bicarbonate [cytosol] + Dopamine [extracellular space] + Glutathionyl-Leuc4 [cytosol]
   Genes: SLCO1A2
   Evidence: PMID 14579113

160. Resistance-Nodulation-Cell Division (Rnd) Tcdb:2.A.60.1.14
   Bicarbonate [cytosol] + Taurochenodeoxycholate [extracellular space] + Glutathionyl-Leuc4 [cytosol] => Bicarbonate [extracellular space] + Taurochenodeoxycholate [cytosol] + Glutathionyl-Leuc4 [extracellular space]
   Genes: SLCO1A2
   Evidence: PMID 11076394, 11076396, 14579113

161. Estradiol Glucuronide Transport via Bicarbonate Antiport
   Bicarbonate [cytosol] + 17Beta-Estradiol 3-Glucosiduronic Acid [extracellular space] <=> Bicarbonate [extracellular space] + 17Beta-Estradiol 3-Glucosiduronic Acid [cytosol]
   Genes: SLCO1B3 or SLCO4A1 or SLCO1B1 or SLCO1A2 or SLCO1C1
   Evidence: PMID 12507753, 9007731, 9334206

162. 17-Beta-D-Glucuronide Transport (ATP-Dependent)
   H2O [cytosol] + ATP [cytosol] + 17Beta-Estradiol 3-Glucosiduronic Acid [cytosol] => H+ [cytosol] + ADP [cytosol] + Orthophosphate [cytosol] + 17Beta-Estradiol 3-Glucosiduronic Acid [extracellular space]
   Genes: ABCC4
   Evidence: PMID 11447229, 12637526, 12835412

163. 17Beta-Estradiol 3-Glucosiduronic Acid Transport by ABCa8
   H2O [cytosol] + ATP [cytosol] + 17Beta-Estradiol 3-Glucosiduronic Acid [extracellular space] => H+ [cytosol] + ADP [cytosol] + Orthophosphate [cytosol] + 17Beta-Estradiol 3-Glucosiduronic Acid [cytosol]
   Genes: ABCA8

164. Transport of Estrone 3-Sulfate  via Bicarbonate Antiport
   Bicarbonate [cytosol] + Estrone 3-Sulfate [extracellular space] <=> Bicarbonate [extracellular space] + Estrone 3-Sulfate [cytosol]
   Genes: SLCO2B1 or SLCO1B1 or SLCO1C1 or SLCO1A2 or SLCO3A1 or SLCO4A1 or SLCO1B3
   Evidence: PMID 12507753, 9007731, 9334206

165. Organic Anion Transporter 5 Utilized Transport
   Estrone 3-Sulfate [extracellular space] <=> Estrone 3-Sulfate [cytosol]
   Genes: SLC22A10
   Evidence: PMID 11023036, 12739169, 12856180, 12883891, 1554704, 18021224, 4553030, 793184, 8725559, 8781017

166. Estrone-Sulphate Transport by ABCa11
   H2O [cytosol] + ATP [cytosol] + Estrone 3-Sulfate [cytosol] => H+ [cytosol] + ADP [cytosol] + Orthophosphate [cytosol] + Estrone 3-Sulfate [extracellular space]
   Genes: ABCC11

167. Transport of Estrone-3-Sulfate  via Sodium Symport
   2 Sodium [extracellular space] + Estrone 3-Sulfate [extracellular space] => 2 Sodium [cytosol] + Estrone 3-Sulfate [cytosol]
   Genes: SLC10A1
   Evidence: PMID 12851823, 8132774
   Note: electrogenic uptake NJ

168. Resistance-Nodulation-Cell Division (Rnd) Tcdb:2.A.60.1.5
   Bicarbonate [cytosol] + Estrone 3-Sulfate [extracellular space] + Glutathionyl-Leuc4 [cytosol] => Bicarbonate [extracellular space] + Estrone 3-Sulfate [cytosol] + Glutathionyl-Leuc4 [extracellular space]
   Genes: SLCO1B1
   Evidence: PMID 11076396, 14579113

169. Transport of Leukotriene C4 via Bicarbonate Antiport
   Bicarbonate [cytosol] + Leukotriene C4 [extracellular space] <=> Bicarbonate [extracellular space] + Leukotriene C4 [cytosol]
   Genes: SLCO1B1 or SLCO1B3
   Evidence: PMID 10358072, 12507753, 9334206

170. Prostaglandin Transport via Bicarbonate Antiport
   Bicarbonate [cytosol] + Prostaglandin D2 [extracellular space] <=> Bicarbonate [extracellular space] + Prostaglandin D2 [cytosol]
   Genes: SLCO2A1
   Evidence: PMID 12507753, 8787677, 9334206

171. Prostaglandin Transport via Bicarbonate Antiport
   Bicarbonate [cytosol] + Prostaglandin E1 [extracellular space] <=> Bicarbonate [extracellular space] + Prostaglandin E1 [cytosol]
   Genes: SLCO2A1
   Evidence: PMID 12507753, 8787677, 9334206

172. Prostaglandin Transport via Bicarbonate Antiport
   Bicarbonate [cytosol] + Prostaglandin E2 [extracellular space] <=> Bicarbonate [extracellular space] + Prostaglandin E2 [cytosol]
   Genes: SLCO4A1 or SLCO2A1 or SLCO3A1 or SLCO1A2
   Evidence: PMID 12507753, 8787677, 9334206

173. Prostaglandin H2 Transport
   Bicarbonate [cytosol] + Prostaglandin H2 [extracellular space] <=> Bicarbonate [extracellular space] + Prostaglandin H2 [cytosol]
   Evidence: PMID 12827517, 12883891, 9187257

174. Prostaglandin I2 Transport
   Bicarbonate [cytosol] + Prostaglandin I2 [extracellular space] <=> Bicarbonate [extracellular space] + Prostaglandin I2 [cytosol]
   Evidence: PMID 12827517, 12883891, 9187257

175. Taurocholate Transport via Bicarbonate Antiport
   Bicarbonate [cytosol] + Taurocholic acid [extracellular space] <=> Bicarbonate [extracellular space] + Taurocholic acid [cytosol]
   Genes: SLCO4A1 or SLCO1A2 or SLCO1B3 or SLCO1B1
   Evidence: PMID 12507753, 9007731, 9334206

176. T4 Transport via Bicarbonate Antiport
   Bicarbonate [cytosol] + L-Thyroxine [extracellular space] <=> Bicarbonate [extracellular space] + L-Thyroxine [cytosol]
   Genes: SLCO1C1 or SLCO1A2 or SLCO4A1 or SLCO1B1
   Evidence: PMID 12507753, 9007731, 9334206

177. T3 Transport via Bicarbonate Antiport
   Bicarbonate [cytosol] + 3,3,5-Triiodo-L-Thyronine [extracellular space] <=> Bicarbonate [extracellular space] + 3,3,5-Triiodo-L-Thyronine [cytosol]
   Genes: SLCO1B3 or SLCO4A1 or SLCO1B1 or SLCO1A2 or SLCO1C1
   Evidence: PMID 12507753, 9007731, 9334206

178. Anion Exchanger (Ae) Tcdb:2.A.31.2.8
   Bicarbonate [extracellular space] + 2 Sodium [extracellular space] => Bicarbonate [cytosol] + 2 Sodium [cytosol]
   Genes: SLC4A5
   Evidence: PMID 14722772

179. Oxalate Transport via Bicarbonate Antiport
   2 Bicarbonate [cytosol] + Oxalate [extracellular space] => 2 Bicarbonate [extracellular space] + Oxalate [cytosol]
   Genes: SLC26A2 or SLC26A1 or SLC26A1 or SLC26A1 or SLC26A3
   Evidence: PMID 12759755

180. Resistance-Nodulation-Cell Division (Rnd) Tcdb:2.A.60.1.14
   Bicarbonate [cytosol] + Reduced Glutathione [cytosol] + Taurolithocholate [extracellular space] <=> Bicarbonate [extracellular space] + Reduced Glutathione [extracellular space] + Taurolithocholate [cytosol]
   Genes: SLCO1A2
   Evidence: PMID 11076394, 11076396, 14579113

181. Resistance-Nodulation-Cell Division (Rnd) Tcdb:2.A.60.1.14
   Bicarbonate [cytosol] + Reduced Glutathione [cytosol] + Glycolithocholate [extracellular space] <=> Bicarbonate [extracellular space] + Reduced Glutathione [extracellular space] + Glycolithocholate [cytosol]
   Genes: SLCO1A2
   Evidence: PMID 11076394, 11076396, 14579113

182. Resistance-Nodulation-Cell Division (Rnd) Tcdb:2.A.60.1.14
   Bicarbonate [cytosol] + Reduced Glutathione [cytosol] + Sulfoglycolithocholate [extracellular space] <=> Bicarbonate [extracellular space] + Reduced Glutathione [extracellular space] + Sulfoglycolithocholate [cytosol]
   Genes: SLCO1A2
   Evidence: PMID 11076394, 11076396, 14579113

183. Resistance-Nodulation-Cell Division (Rnd) Tcdb:2.A.60.1.14
   Bicarbonate [cytosol] + Reduced Glutathione [cytosol] + Sulfotaurolithocholate [extracellular space] <=> Bicarbonate [extracellular space] + Reduced Glutathione [extracellular space] + Sulfotaurolithocholate [cytosol]
   Genes: SLCO1A2
   Evidence: PMID 11076394, 11076396, 14579113

184. Resistance-Nodulation-Cell Division (Rnd) Tcdb:2.A.60.1.14
   Bicarbonate [cytosol] + Reduced Glutathione [cytosol] + L-Thyroxine [extracellular space] <=> Bicarbonate [extracellular space] + Reduced Glutathione [extracellular space] + L-Thyroxine [cytosol]
   Genes: SLCO1A2
   Evidence: PMID 11076394, 11076396, 14579113

185. Resistance-Nodulation-Cell Division (Rnd) Tcdb:2.A.60.1.14
   Bicarbonate [cytosol] + Reduced Glutathione [cytosol] + 3,3,5-Triiodo-L-Thyronine [extracellular space] <=> Bicarbonate [extracellular space] + Reduced Glutathione [extracellular space] + 3,3,5-Triiodo-L-Thyronine [cytosol]
   Genes: SLCO1A2
   Evidence: PMID 11076394, 11076396, 14579113

186. Resistance-Nodulation-Cell Division (Rnd) Tcdb:2.A.60.1.14
   Bicarbonate [cytosol] + Reduced Glutathione [cytosol] + 3,3',5'-Triiodothyronine [extracellular space] <=> Bicarbonate [extracellular space] + Reduced Glutathione [extracellular space] + 3,3',5'-Triiodothyronine [cytosol]
   Genes: SLCO1A2
   Evidence: PMID 11076394, 11076396, 14579113

187. Organic Anion Transporter 5 Utilized Transport
   3,3',5'-Triiodothyronine [extracellular space] <=> 3,3',5'-Triiodothyronine [cytosol]
   Genes: SLC22A10
   Evidence: PMID 11023036, 12739169, 12856180, 12883891, 1554704, 18021224, 4553030, 793184, 8725559, 8781017

188. Resistance-Nodulation-Cell Division (Rnd) Tcdb:2.A.60.1.14
   Bicarbonate [cytosol] + Reduced Glutathione [cytosol] + Prostaglandin E2 [extracellular space] <=> Bicarbonate [extracellular space] + Prostaglandin E2 [cytosol] + Reduced Glutathione [extracellular space]
   Genes: SLCO1A2
   Evidence: PMID 11076394, 11076396, 14579113

189. Resistance-Nodulation-Cell Division (Rnd) Tcdb:2.A.60.1.5
   Bicarbonate [cytosol] + Reduced Glutathione [cytosol] + Leukotriene C4 [extracellular space] <=> Bicarbonate [extracellular space] + Reduced Glutathione [extracellular space] + Leukotriene C4 [cytosol]
   Genes: SLCO1B1
   Evidence: PMID 11076394, 11076396, 14579113

190. Resistance-Nodulation-Cell Division (Rnd) Tcdb:2.A.60.1.5
   Bicarbonate [cytosol] + Reduced Glutathione [cytosol] + 9S,11,15S-Trihydroxy-Thromboxa-5Z,13E-Dien-1-Oic Acid [extracellular space] <=> Bicarbonate [extracellular space] + Reduced Glutathione [extracellular space] + 9S,11,15S-Trihydroxy-Thromboxa-5Z,13E-Dien-1-Oic Acid [cytosol]
   Genes: SLCO1B1
   Evidence: PMID 11076394, 11076396, 14579113

191. Organic Anion Transporter 5 Utilized Transport
   9S,11,15S-Trihydroxy-Thromboxa-5Z,13E-Dien-1-Oic Acid [extracellular space] <=> 9S,11,15S-Trihydroxy-Thromboxa-5Z,13E-Dien-1-Oic Acid [cytosol]
   Genes: SLC22A10
   Evidence: PMID 11023036, 12739169, 12856180, 12883891, 1554704, 18021224, 4553030, 793184, 8725559, 8781017

192. Resistance-Nodulation-Cell Division (Rnd) Tcdb:2.A.60.1.5
   Bicarbonate [cytosol] + Reduced Glutathione [cytosol] + Leukotriene E4 [extracellular space] <=> Bicarbonate [extracellular space] + Reduced Glutathione [extracellular space] + Leukotriene E4 [cytosol]
   Genes: SLCO1B1
   Evidence: PMID 11076394, 11076396, 14579113

193. Resistance-Nodulation-Cell Division (Rnd) Tcdb:2.A.60.1.14
   Bicarbonate [cytosol] + Reduced Glutathione [cytosol] + Histamine [extracellular space] <=> Bicarbonate [extracellular space] + Reduced Glutathione [extracellular space] + Histamine [cytosol]
   Genes: SLCO1A2
   Evidence: PMID 14579113

194. Resistance-Nodulation-Cell Division (Rnd) Tcdb:2.A.60.1.14
   Bicarbonate [cytosol] + Reduced Glutathione [cytosol] + Norepinephrine [extracellular space] <=> Bicarbonate [extracellular space] + Norepinephrine [cytosol] + Reduced Glutathione [extracellular space]
   Genes: SLCO1A2
   Evidence: PMID 14579113

195. Resistance-Nodulation-Cell Division (Rnd) Tcdb:2.A.60.1.14
   Bicarbonate [cytosol] + Reduced Glutathione [cytosol] + Serotonin [extracellular space] <=> Bicarbonate [extracellular space] + Serotonin [cytosol] + Reduced Glutathione [extracellular space]
   Genes: SLCO1A2
   Evidence: PMID 14579113

196. Resistance-Nodulation-Cell Division (Rnd) Tcdb:2.A.60.1.14
   Bicarbonate [cytosol] + Acetylcholine [extracellular space] + Reduced Glutathione [cytosol] <=> Bicarbonate [extracellular space] + Acetylcholine [cytosol] + Reduced Glutathione [extracellular space]
   Genes: SLCO1A2
   Evidence: PMID 14579113

197. Acetylcholine Secretion via Secretory Vesicle (ATP Driven)
   H2O [cytosol] + ATP [cytosol] + Acetylcholine [cytosol] => H+ [cytosol] + ADP [cytosol] + Orthophosphate [cytosol] + Acetylcholine [extracellular space]
   Genes: SLC18A3
   Evidence: PMID 12827358, 15383652
   Note: SAB This reaction represents the ATP driven secretion of ach from the cell.  It leaves out the vesicle because that is not a compartment.  ATP:H ratio is assumed as 1:3 for vacuolar ATPase and substrate:h ratio is 1:2.  This gives a 3:2 ratio for substrate:ATP

198. Major Facilitator (Mfs) Tcdb:2.A.1.19.1
   Acetylcholine [extracellular space] <=> Acetylcholine [cytosol]
   Genes: SLC22A1
   Evidence: PMID 12883891

199. Resistance-Nodulation-Cell Division (Rnd) Tcdb:2.A.60.1.14
   Bicarbonate [extracellular space] + Acetylcholine [cytosol] + S-Glutathionyl-Ethacrynic-Acid [extracellular space] => Bicarbonate [cytosol] + Acetylcholine [extracellular space] + S-Glutathionyl-Ethacrynic-Acid [cytosol]
   Genes: SLCO1A2
   Evidence: PMID 14579113

200. ATP-Binding Cassette (ABC) Tcdb:3.A.1.208.15, EC 2.3.1.86
   H2O [cytosol] + ATP [cytosol] + S-Glutathionyl-Ethacrynic-Acid [cytosol] => H+ [cytosol] + ADP [cytosol] + Orthophosphate [cytosol] + S-Glutathionyl-Ethacrynic-Acid [extracellular space]
   Genes: ABCC5
   Evidence: PMID 16858612

201. Resistance-Nodulation-Cell Division (Rnd) Tcdb:2.A.60.1.14
   Bicarbonate [extracellular space] + Histamine [cytosol] + S-Glutathionyl-Ethacrynic-Acid [extracellular space] => Bicarbonate [cytosol] + Histamine [extracellular space] + S-Glutathionyl-Ethacrynic-Acid [cytosol]
   Genes: SLCO1A2
   Evidence: PMID 14579113

202. Resistance-Nodulation-Cell Division (Rnd) Tcdb:2.A.60.1.14
   Bicarbonate [cytosol] + Cholate [extracellular space] + S-Glutathionyl-Ethacrynic-Acid [cytosol] => Bicarbonate [extracellular space] + Cholate [cytosol] + S-Glutathionyl-Ethacrynic-Acid [extracellular space]
   Genes: SLCO1A2
   Evidence: PMID 11076394, 11076396, 14579113

203. Resistance-Nodulation-Cell Division (Rnd) Tcdb:2.A.60.1.14
   Bicarbonate [extracellular space] + Norepinephrine [cytosol] + S-Glutathionyl-Ethacrynic-Acid [extracellular space] => Bicarbonate [cytosol] + Norepinephrine [extracellular space] + S-Glutathionyl-Ethacrynic-Acid [cytosol]
   Genes: SLCO1A2
   Evidence: PMID 14579113

204. Resistance-Nodulation-Cell Division (Rnd) Tcdb:2.A.60.1.14
   Bicarbonate [cytosol] + Glycocholate [extracellular space] + S-Glutathionyl-Ethacrynic-Acid [cytosol] => Bicarbonate [extracellular space] + Glycocholate [cytosol] + S-Glutathionyl-Ethacrynic-Acid [extracellular space]
   Genes: SLCO1A2
   Evidence: PMID 11076394, 11076396, 14579113

205. Resistance-Nodulation-Cell Division (Rnd) Tcdb:2.A.60.1.14
   Bicarbonate [extracellular space] + Serotonin [cytosol] + S-Glutathionyl-Ethacrynic-Acid [extracellular space] => Bicarbonate [cytosol] + Serotonin [extracellular space] + S-Glutathionyl-Ethacrynic-Acid [cytosol]
   Genes: SLCO1A2
   Evidence: PMID 14579113

206. Resistance-Nodulation-Cell Division (Rnd) Tcdb:2.A.60.1.14
   Bicarbonate [cytosol] + Chenodeoxycholate [extracellular space] + S-Glutathionyl-Ethacrynic-Acid [cytosol] => Bicarbonate [extracellular space] + Chenodeoxycholate [cytosol] + S-Glutathionyl-Ethacrynic-Acid [extracellular space]
   Genes: SLCO1A2
   Evidence: PMID 11076394, 11076396, 14579113

207. Resistance-Nodulation-Cell Division (Rnd) Tcdb:2.A.60.1.14
   Bicarbonate [extracellular space] + Dopamine [cytosol] + S-Glutathionyl-Ethacrynic-Acid [extracellular space] => Bicarbonate [cytosol] + Dopamine [extracellular space] + S-Glutathionyl-Ethacrynic-Acid [cytosol]
   Genes: SLCO1A2
   Evidence: PMID 14579113

208. Resistance-Nodulation-Cell Division (Rnd) Tcdb:2.A.60.1.14
   Bicarbonate [cytosol] + Taurocholic acid [extracellular space] + S-Glutathionyl-Ethacrynic-Acid [cytosol] => Bicarbonate [extracellular space] + Taurocholic acid [cytosol] + S-Glutathionyl-Ethacrynic-Acid [extracellular space]
   Genes: SLCO1A2
   Evidence: PMID 11076394, 11076396, 14579113

209. Resistance-Nodulation-Cell Division (Rnd) Tcdb:2.A.60.1.14
   Bicarbonate [cytosol] + Reduced Glutathione [cytosol] + Dopamine [extracellular space] <=> Bicarbonate [extracellular space] + Dopamine [cytosol] + Reduced Glutathione [extracellular space]
   Genes: SLCO1A2
   Evidence: PMID 14579113

210. Transport of Dopamine  via Sodium Symport (1:2), Reversible
   2 Sodium [extracellular space] + Dopamine [extracellular space] <=> 2 Sodium [cytosol] + Dopamine [cytosol]
   Genes: SLC6A2 or SLC6A3
   Evidence: PMID 12719981

211. Transport of Dopamine via Uniport
   Dopamine [extracellular space] <=> Dopamine [cytosol]
   Genes: SLC22A3 or SLC22A2 or SLC22A2 or SLC22A5
   Evidence: PMID 12883891
   Note: SAB electrogenic, Na indepdendent & rev NJ

212. Secretion of Dopamine via Secretory Vesicle (ATP Driven), EC 2.1.1.6
   H2O [cytosol] + ATP [cytosol] + Dopamine [cytosol] => H+ [cytosol] + ADP [cytosol] + Orthophosphate [cytosol] + Dopamine [extracellular space]
   Genes: SLC18A1 or SLC18A2
   Evidence: PMID 12827358, 15383652
   Note: SAB This reaction represents the ATP driven secretion of dopa from the cell.  It leaves out the vesicle because that is not a compartment.  ATP:H ratio is assumed as 1:3 for vacuolar ATPase and substrate:h ratio is 1:2.  This gives a 3:2 ratio for substrate:ATP

213. Dopa Transport by Ent4
   H+ [extracellular space] + Dopamine [extracellular space] <=> H+ [cytosol] + Dopamine [cytosol]
   Genes: SLC29A4

214. HMR 9614
   Sodium [extracellular space] + Dopamine [extracellular space] => Sodium [cytosol] + Dopamine [cytosol]
   Genes: SLC6A3

215. Resistance-Nodulation-Cell Division (Rnd) Tcdb:2.A.60.1.2
   Bicarbonate [cytosol] + Arachidonate [extracellular space] + Reduced Glutathione [cytosol] <=> Bicarbonate [extracellular space] + Arachidonate [cytosol] + Reduced Glutathione [extracellular space]
   Genes: SLCO2A1
   Evidence: PMID 11076394, 11076396, 14579113

216. Fatty Acid Transport via Diffusion
   Arachidonate [extracellular space] <=> Arachidonate [cytosol]
   Genes: SLC27A5
   Evidence: PMID 11788354, 12864740

217. Fatty Acid Electroneutral Transport
   Sodium [cytosol] + Arachidonate [cytosol] <=> Sodium [extracellular space] + Arachidonate [extracellular space]
   Genes: SLC27A5
   Evidence: PMID 10479480, 12856180, 15522816
   Note: electroneutral transport NJ

218. Resistance-Nodulation-Cell Division (Rnd) Tcdb:2.A.60.1.5
   Bicarbonate [cytosol] + Arachidonate [extracellular space] + Glutathionyl-Leuc4 [cytosol] => Bicarbonate [extracellular space] + Arachidonate [cytosol] + Glutathionyl-Leuc4 [extracellular space]
   Genes: SLCO1B1
   Evidence: PMID 11076396, 14579113

219. ATP-Binding Cassette (ABC) Tcdb:3.A.1.211.1, EC 1.3.3.6
   H2O [cytosol] + ATP [cytosol] + Arachidonate [cytosol] => H+ [cytosol] + ADP [cytosol] + Orthophosphate [cytosol] + Arachidonate [extracellular space]
   Genes: ABCA1
   Evidence: PMID 16858612

220. Resistance-Nodulation-Cell Division (Rnd) Tcdb:2.A.60.1.5
   Bicarbonate [cytosol] + Arachidonate [extracellular space] + 1-(S-Glutathionyl)-2,4-Dinitrobenzene [cytosol] => Bicarbonate [extracellular space] + Arachidonate [cytosol] + 1-(S-Glutathionyl)-2,4-Dinitrobenzene [extracellular space]
   Genes: SLCO1B1
   Evidence: PMID 11076396, 14579113

221. Resistance-Nodulation-Cell Division (Rnd) Tcdb:2.A.60.1.2
   Bicarbonate [cytosol] + Reduced Glutathione [cytosol] + Leukotriene D4 [extracellular space] <=> Bicarbonate [extracellular space] + Reduced Glutathione [extracellular space] + Leukotriene D4 [cytosol]
   Genes: SLCO2A1
   Evidence: PMID 11076394, 11076396, 14579113

222. Resistance-Nodulation-Cell Division (Rnd) Tcdb:2.A.60.1.2
   Bicarbonate [cytosol] + Reduced Glutathione [cytosol] + W-Hydroxyl Arachidonic Acid [extracellular space] <=> Bicarbonate [extracellular space] + Reduced Glutathione [extracellular space] + W-Hydroxyl Arachidonic Acid [cytosol]
   Genes: SLCO2A1
   Evidence: PMID 11076394, 11076396, 14579113

223. Resistance-Nodulation-Cell Division (Rnd) Tcdb:2.A.60.1.2
   Bicarbonate [cytosol] + Reduced Glutathione [cytosol] + Leukotriene A4 [extracellular space] <=> Bicarbonate [extracellular space] + Leukotriene A4 [cytosol] + Reduced Glutathione [extracellular space]
   Genes: SLCO2A1
   Evidence: PMID 11076394, 11076396, 14579113

224. Resistance-Nodulation-Cell Division (Rnd) Tcdb:2.A.60.1.2
   Bicarbonate [cytosol] + Reduced Glutathione [cytosol] + Leukotriene B4 [extracellular space] <=> Bicarbonate [extracellular space] + Reduced Glutathione [extracellular space] + Leukotriene B4 [cytosol]
   Genes: SLCO2A1
   Evidence: PMID 11076394, 11076396, 14579113

225. Resistance-Nodulation-Cell Division (Rnd) Tcdb:2.A.60.1.2
   Bicarbonate [cytosol] + Reduced Glutathione [cytosol] + Leukotriene F4 [extracellular space] <=> Bicarbonate [extracellular space] + Reduced Glutathione [extracellular space] + Leukotriene F4 [cytosol]
   Genes: SLCO2A1
   Evidence: PMID 11076394, 11076396, 14579113

226. Resistance-Nodulation-Cell Division (Rnd) Tcdb:2.A.60.1.2
   Bicarbonate [cytosol] + Reduced Glutathione [cytosol] + Prostaglandin-A1 [extracellular space] <=> Bicarbonate [extracellular space] + Reduced Glutathione [extracellular space] + Prostaglandin-A1 [cytosol]
   Genes: SLCO2A1
   Evidence: PMID 11076394, 11076396, 14579113

227. Organic Anion Transporter 5 Utilized Transport
   Prostaglandin-A1 [extracellular space] <=> Prostaglandin-A1 [cytosol]
   Genes: SLC22A10
   Evidence: PMID 11023036, 12739169, 12856180, 12883891, 1554704, 18021224, 4553030, 793184, 8725559, 8781017

228. Resistance-Nodulation-Cell Division (Rnd) Tcdb:2.A.60.1.2
   Bicarbonate [cytosol] + Reduced Glutathione [cytosol] + Prostaglandin-A2 [extracellular space] <=> Bicarbonate [extracellular space] + Reduced Glutathione [extracellular space] + Prostaglandin-A2 [cytosol]
   Genes: SLCO2A1
   Evidence: PMID 11076394, 11076396, 14579113

229. Organic Anion Transporter 5 Utilized Transport
   Prostaglandin-A2 [extracellular space] <=> Prostaglandin-A2 [cytosol]
   Genes: SLC22A10
   Evidence: PMID 11023036, 12739169, 12856180, 12883891, 1554704, 18021224, 4553030, 793184, 8725559, 8781017

230. Transport of Prostaglandin A2, Lactate Antiport
   (S)-Lactate [extracellular space] + Prostaglandin-A2 [cytosol] <=> (S)-Lactate [cytosol] + Prostaglandin-A2 [extracellular space]
   Evidence: PMID 11997326

231. Resistance-Nodulation-Cell Division (Rnd) Tcdb:2.A.60.1.5
   Bicarbonate [cytosol] + Glutathionyl-Leuc4 [cytosol] + Prostaglandin-A2 [extracellular space] => Bicarbonate [extracellular space] + Glutathionyl-Leuc4 [extracellular space] + Prostaglandin-A2 [cytosol]
   Genes: SLCO1B1
   Evidence: PMID 11076396, 14579113

232. Resistance-Nodulation-Cell Division (Rnd) Tcdb:2.A.60.1.2
   Bicarbonate [cytosol] + Reduced Glutathione [cytosol] + Prostaglandin-B1 [extracellular space] <=> Bicarbonate [extracellular space] + Reduced Glutathione [extracellular space] + Prostaglandin-B1 [cytosol]
   Genes: SLCO2A1
   Evidence: PMID 11076394, 11076396, 14579113

233. Organic Anion Transporter 5 Utilized Transport
   Prostaglandin-B1 [extracellular space] <=> Prostaglandin-B1 [cytosol]
   Genes: SLC22A10
   Evidence: PMID 11023036, 12739169, 12856180, 12883891, 1554704, 18021224, 4553030, 793184, 8725559, 8781017

234. Resistance-Nodulation-Cell Division (Rnd) Tcdb:2.A.60.1.2
   Bicarbonate [cytosol] + Reduced Glutathione [cytosol] + Prostaglandin-B2 [extracellular space] <=> Bicarbonate [extracellular space] + Reduced Glutathione [extracellular space] + Prostaglandin-B2 [cytosol]
   Genes: SLCO2A1
   Evidence: PMID 11076394, 11076396, 14579113

235. Organic Anion Transporter 5 Utilized Transport
   Prostaglandin-B2 [extracellular space] <=> Prostaglandin-B2 [cytosol]
   Genes: SLC22A10
   Evidence: PMID 11023036, 12739169, 12856180, 12883891, 1554704, 18021224, 4553030, 793184, 8725559, 8781017

236. Resistance-Nodulation-Cell Division (Rnd) Tcdb:2.A.60.1.2
   Bicarbonate [cytosol] + Reduced Glutathione [cytosol] + Prostaglandin-C1 [extracellular space] <=> Bicarbonate [extracellular space] + Reduced Glutathione [extracellular space] + Prostaglandin-C1 [cytosol]
   Genes: SLCO2A1
   Evidence: PMID 11076394, 11076396, 14579113

237. Organic Anion Transporter 5 Utilized Transport
   Prostaglandin-C1 [extracellular space] <=> Prostaglandin-C1 [cytosol]
   Genes: SLC22A10
   Evidence: PMID 11023036, 12739169, 12856180, 12883891, 1554704, 18021224, 4553030, 793184, 8725559, 8781017

238. Resistance-Nodulation-Cell Division (Rnd) Tcdb:2.A.60.1.2
   Bicarbonate [cytosol] + Reduced Glutathione [cytosol] + Prostaglandin-C2 [extracellular space] <=> Bicarbonate [extracellular space] + Reduced Glutathione [extracellular space] + Prostaglandin-C2 [cytosol]
   Genes: SLCO2A1
   Evidence: PMID 11076394, 11076396, 14579113

239. Organic Anion Transporter 5 Utilized Transport
   Prostaglandin-C2 [extracellular space] <=> Prostaglandin-C2 [cytosol]
   Genes: SLC22A10
   Evidence: PMID 11023036, 12739169, 12856180, 12883891, 1554704, 18021224, 4553030, 793184, 8725559, 8781017

240. Resistance-Nodulation-Cell Division (Rnd) Tcdb:2.A.60.1.2
   Bicarbonate [cytosol] + Reduced Glutathione [cytosol] + Prostaglandin-D1 [extracellular space] <=> Bicarbonate [extracellular space] + Reduced Glutathione [extracellular space] + Prostaglandin-D1 [cytosol]
   Genes: SLCO2A1
   Evidence: PMID 11076394, 11076396, 14579113

241. Organic Anion Transporter 5 Utilized Transport
   Prostaglandin-D1 [extracellular space] <=> Prostaglandin-D1 [cytosol]
   Genes: SLC22A10
   Evidence: PMID 11023036, 12739169, 12856180, 12883891, 1554704, 18021224, 4553030, 793184, 8725559, 8781017

242. Resistance-Nodulation-Cell Division (Rnd) Tcdb:2.A.60.1.2
   Bicarbonate [cytosol] + Reduced Glutathione [cytosol] + Prostaglandin D2 [extracellular space] <=> Bicarbonate [extracellular space] + Reduced Glutathione [extracellular space] + Prostaglandin D2 [cytosol]
   Genes: SLCO2A1
   Evidence: PMID 11076394, 11076396, 14579113

243. Resistance-Nodulation-Cell Division (Rnd) Tcdb:2.A.60.1.2
   Bicarbonate [cytosol] + Reduced Glutathione [cytosol] + Prostaglandin-D3 [extracellular space] <=> Bicarbonate [extracellular space] + Reduced Glutathione [extracellular space] + Prostaglandin-D3 [cytosol]
   Genes: SLCO2A1
   Evidence: PMID 11076394, 11076396, 14579113

244. Organic Anion Transporter 5 Utilized Transport
   Prostaglandin-D3 [extracellular space] <=> Prostaglandin-D3 [cytosol]
   Genes: SLC22A10
   Evidence: PMID 11023036, 12739169, 12856180, 12883891, 1554704, 18021224, 4553030, 793184, 8725559, 8781017

245. Resistance-Nodulation-Cell Division (Rnd) Tcdb:2.A.60.1.2
   Bicarbonate [cytosol] + Reduced Glutathione [cytosol] + Prostaglandin E1 [extracellular space] <=> Bicarbonate [extracellular space] + Prostaglandin E1 [cytosol] + Reduced Glutathione [extracellular space]
   Genes: SLCO2A1
   Evidence: PMID 11076394, 11076396, 14579113

246. Resistance-Nodulation-Cell Division (Rnd) Tcdb:2.A.60.1.2
   Bicarbonate [cytosol] + Reduced Glutathione [cytosol] + Prostaglandin-E3 [extracellular space] <=> Bicarbonate [extracellular space] + Reduced Glutathione [extracellular space] + Prostaglandin-E3 [cytosol]
   Genes: SLCO2A1
   Evidence: PMID 11076394, 11076396, 14579113

247. Organic Anion Transporter 5 Utilized Transport
   Prostaglandin-E3 [extracellular space] <=> Prostaglandin-E3 [cytosol]
   Genes: SLC22A10
   Evidence: PMID 11023036, 12739169, 12856180, 12883891, 1554704, 18021224, 4553030, 793184, 8725559, 8781017

248. Transport of Prostaglandin E3, Lactate Antiport
   (S)-Lactate [extracellular space] + Prostaglandin-E3 [cytosol] <=> (S)-Lactate [cytosol] + Prostaglandin-E3 [extracellular space]
   Evidence: PMID 11997326

249. Resistance-Nodulation-Cell Division (Rnd) Tcdb:2.A.60.1.5
   Bicarbonate [cytosol] + Glutathionyl-Leuc4 [cytosol] + Prostaglandin-E3 [extracellular space] => Bicarbonate [extracellular space] + Glutathionyl-Leuc4 [extracellular space] + Prostaglandin-E3 [cytosol]
   Genes: SLCO1B1
   Evidence: PMID 11076396, 14579113

250. Resistance-Nodulation-Cell Division (Rnd) Tcdb:2.A.60.1.2
   Bicarbonate [cytosol] + Reduced Glutathione [cytosol] + Prostaglandin-F1Alpha [extracellular space] <=> Bicarbonate [extracellular space] + Reduced Glutathione [extracellular space] + Prostaglandin-F1Alpha [cytosol]
   Genes: SLCO2A1
   Evidence: PMID 11076394, 11076396, 14579113

251. Organic Anion Transporter 5 Utilized Transport
   Prostaglandin-F1Alpha [extracellular space] <=> Prostaglandin-F1Alpha [cytosol]
   Genes: SLC22A10
   Evidence: PMID 11023036, 12739169, 12856180, 12883891, 1554704, 18021224, 4553030, 793184, 8725559, 8781017

252. Resistance-Nodulation-Cell Division (Rnd) Tcdb:2.A.60.1.2
   Bicarbonate [cytosol] + Reduced Glutathione [cytosol] + Prostaglandin F2Alpha [extracellular space] <=> Bicarbonate [extracellular space] + Prostaglandin F2Alpha [cytosol] + Reduced Glutathione [extracellular space]
   Genes: SLCO2A1
   Evidence: PMID 11076394, 11076396, 14579113

253. Resistance-Nodulation-Cell Division (Rnd) Tcdb:2.A.60.1.2
   Bicarbonate [cytosol] + Reduced Glutathione [cytosol] + Prostaglandin-F2Beta [extracellular space] <=> Bicarbonate [extracellular space] + Reduced Glutathione [extracellular space] + Prostaglandin-F2Beta [cytosol]
   Genes: SLCO2A1
   Evidence: PMID 11076394, 11076396, 14579113

254. Organic Anion Transporter 5 Utilized Transport
   Prostaglandin-F2Beta [extracellular space] <=> Prostaglandin-F2Beta [cytosol]
   Genes: SLC22A10
   Evidence: PMID 11023036, 12739169, 12856180, 12883891, 1554704, 18021224, 4553030, 793184, 8725559, 8781017

255. Resistance-Nodulation-Cell Division (Rnd) Tcdb:2.A.60.1.2
   Bicarbonate [cytosol] + Reduced Glutathione [cytosol] + Prostaglandin-G2 [extracellular space] <=> Bicarbonate [extracellular space] + Reduced Glutathione [extracellular space] + Prostaglandin-G2 [cytosol]
   Genes: SLCO2A1
   Evidence: PMID 11076394, 11076396, 14579113

256. Organic Anion Transporter 5 Utilized Transport
   Prostaglandin-G2 [extracellular space] <=> Prostaglandin-G2 [cytosol]
   Genes: SLC22A10
   Evidence: PMID 11023036, 12739169, 12856180, 12883891, 1554704, 18021224, 4553030, 793184, 8725559, 8781017

257. Resistance-Nodulation-Cell Division (Rnd) Tcdb:2.A.60.1.2
   Bicarbonate [cytosol] + Reduced Glutathione [cytosol] + Prostaglandin H2 [extracellular space] <=> Bicarbonate [extracellular space] + Reduced Glutathione [extracellular space] + Prostaglandin H2 [cytosol]
   Genes: SLCO2A1
   Evidence: PMID 11076394, 11076396, 14579113

258. Resistance-Nodulation-Cell Division (Rnd) Tcdb:2.A.60.1.2
   Bicarbonate [cytosol] + Reduced Glutathione [cytosol] + Prostaglandin I2 [extracellular space] <=> Bicarbonate [extracellular space] + Reduced Glutathione [extracellular space] + Prostaglandin I2 [cytosol]
   Genes: SLCO2A1
   Evidence: PMID 11076394, 11076396, 14579113

259. Bicarbonate Transport (Na/Hco3 Symport)
   Bicarbonate [extracellular space] + Sodium [extracellular space] <=> Bicarbonate [cytosol] + Sodium [cytosol]
   Genes: SLC4A7
   Evidence: PMID 10993873, 14722772

260. Sulfate Transport via Bicarbonate Antiport
   2 Bicarbonate [cytosol] + Sulfate [extracellular space] => 2 Bicarbonate [extracellular space] + Sulfate [cytosol]
   Genes: SLC26A7 or SLC26A9 or SLC26A2 or SLC26A7 or SLC26A8 or SLC26A11 or SLC26A1 or SLC26A8 or SLC26A1 or SLC26A1 or SLC26A9 or SLC26A3
   Evidence: PMID 12759755

261. Symport of Bicarbonate and Sodium
   3 Bicarbonate [extracellular space] + Sodium [extracellular space] <=> 3 Bicarbonate [cytosol] + Sodium [cytosol]
   Genes: SLC4A5 or SLC4A4 or SLC4A5 or SLC4A5 or SLC4A5
   Evidence: PMID 11875267, 18077606
   Note: Na/hco3 co-transporter, expressed at the basolateral side, meant for uptake of hco3, expressed highly in the intestine (NBC1).

262. Resistance-Nodulation-Cell Division (Rnd) Tcdb:2.A.60.1.14
   Bicarbonate [cytosol] + Reduced Glutathione [cytosol] + Ursodeoxycholate [extracellular space] => Bicarbonate [extracellular space] + Reduced Glutathione [extracellular space] + Ursodeoxycholate [cytosol]
   Genes: SLCO1A2
   Evidence: PMID 11076394, 11076396, 14579113

263. Transport of Bile Acid, Ursodeoxycholate, Active Transport
   H2O [cytosol] + ATP [cytosol] + Ursodeoxycholate [cytosol] => H+ [cytosol] + ADP [cytosol] + Orthophosphate [cytosol] + Ursodeoxycholate [extracellular space]
   Genes: ABCC3 or ABCB11 or ABCC3 or ABCC3 or ABCC2 or ABCC4
   Evidence: PMID 19498215